Pathway: Glycolysis / Gluconeogenesis - Amycolatopsis sp. EV170708-02-1
KEGG pathway amye00010
Organism: Amycolatopsis sp. EV170708-02-1 (Prokaryotes > Bacteria > Actinomycetota > Amycolatopsis)
The steps and any description are KEGG's general ones. This genome's genes are matched to them by orthology.
Class: Metabolism > Carbohydrate metabolism

## Glycolysis (Embden-Meyerhof pathway), glucose => pyruvate (module M00001, complete in this genome)
Step 1: alpha-D-Glucose => alpha-D-Glucose 6-phosphate. ATP + alpha-D-Glucose <=> ADP + alpha-D-Glucose 6-phosphate (R01786, EC 2.7.1.2). Catalysed by glucokinase: MJQ72_04765, MJQ72_32570. Alternatively: Polyphosphate + alpha-D-Glucose <=> Polyphosphate + alpha-D-Glucose 6-phosphate (R02189, EC 2.7.1.63). Catalysed by polyphosphate glucokinase: MJQ72_03865.
Step 2: alpha-D-Glucose 6-phosphate <=> D-Fructose 6-phosphate (R13199, EC 5.3.1.9). Catalysed by glucose-6-phosphate isomerase: MJQ72_02765.
Step 3: D-Fructose 6-phosphate => D-Fructose 1,6-bisphosphate. ATP + D-Fructose 6-phosphate <=> ADP + D-Fructose 1,6-bisphosphate (R00756, EC 2.7.1.11). Catalysed by ATP-dependent phosphofructokinase / diphosphate-dependent phosphofructokinase: MJQ72_04725.
Step 4: D-Fructose 1,6-bisphosphate <=> Glycerone phosphate + D-Glyceraldehyde 3-phosphate (R01068, EC 4.1.2.13). Catalysed by fructose-bisphosphate aldolase, class II: MJQ72_24385, fbaA (MJQ72_43230).
Step 5: Glycerone phosphate <=> D-Glyceraldehyde 3-phosphate. D-Glyceraldehyde 3-phosphate <=> Glycerone phosphate (R01015, EC 5.3.1.1). Catalysed by triosephosphate isomerase (TIM): tpiA (MJQ72_02800).
Step 6: D-Glyceraldehyde 3-phosphate <=> 3-Phospho-D-glyceroyl phosphate. D-Glyceraldehyde 3-phosphate + Orthophosphate + NAD+ <=> 3-Phospho-D-glyceroyl phosphate + NADH + H+ (R01061, EC 1.2.1.12). Catalysed by glyceraldehyde 3-phosphate dehydrogenase (phosphorylating): gap (MJQ72_02810).
Step 7: 3-Phospho-D-glyceroyl phosphate <=> 3-Phospho-D-glycerate. ATP + 3-Phospho-D-glycerate <=> ADP + 3-Phospho-D-glyceroyl phosphate (R01512, EC 2.7.2.3). Catalysed by phosphoglycerate kinase: MJQ72_02805.
Step 8: 3-Phospho-D-glycerate <=> 2-Phospho-D-glycerate. 2-Phospho-D-glycerate <=> 3-Phospho-D-glycerate (R01518, EC 5.4.2.11). Catalysed by 2,3-bisphosphoglycerate-dependent phosphoglycerate mutase: MJQ72_36745, MJQ72_39350.
Step 9: 2-Phospho-D-glycerate <=> Phosphoenolpyruvate. 2-Phospho-D-glycerate <=> Phosphoenolpyruvate + H2O (R00658, EC 4.2.1.11). Catalysed by enolase 1/2/3: eno (MJQ72_14725), eno (MJQ72_22145).
Step 10: Phosphoenolpyruvate => Pyruvate. ATP + Pyruvate <=> ADP + Phosphoenolpyruvate (R00200, EC 2.7.1.40). Catalysed by pyruvate kinase: pyk (MJQ72_04685).

## Gluconeogenesis, oxaloacetate => fructose-6P (module M00003, complete in this genome)
Step 1: Oxaloacetate => Phosphoenolpyruvate. GTP + Oxaloacetate <=> GDP + Phosphoenolpyruvate + CO2 (R00431, EC 4.1.1.32). Catalysed by phosphoenolpyruvate carboxykinase (GTP): MJQ72_42510. Alternatively: ITP + Oxaloacetate <=> IDP + Phosphoenolpyruvate + CO2 (R00726, EC 4.1.1.32). Catalysed by phosphoenolpyruvate carboxykinase (GTP): MJQ72_42510.
Step 2: Phosphoenolpyruvate <=> 2-Phospho-D-glycerate. Reaction R00658 (eno), as in step 9 of module M00001.
Step 3: 2-Phospho-D-glycerate <=> 3-Phospho-D-glycerate. Reaction R01518 (MJQ72_36745, MJQ72_39350), as in step 8 of module M00001.
Step 4: 3-Phospho-D-glycerate <=> 3-Phospho-D-glyceroyl phosphate. Reaction R01512 (MJQ72_02805), as in step 7 of module M00001.
Step 5: 3-Phospho-D-glyceroyl phosphate <=> D-Glyceraldehyde 3-phosphate. Reaction R01061 (gap), as in step 6 of module M00001.
Step 6: D-Glyceraldehyde 3-phosphate <=> Glycerone phosphate. Reaction R01015 (tpiA), as in step 5 of module M00001.
Step 7: Glycerone phosphate + D-Glyceraldehyde 3-phosphate <=> D-Fructose 1,6-bisphosphate. Reaction R01068 (MJQ72_24385, fbaA), as in step 4 of module M00001.
Step 8: D-Fructose 1,6-bisphosphate => D-Fructose 6-phosphate. D-Fructose 1,6-bisphosphate + H2O <=> D-Fructose 6-phosphate + Orthophosphate (R00762, EC 3.1.3.11). Catalysed by fructose-1,6-bisphosphatase II: glpX (MJQ72_15230).

## Pyruvate oxidation, pyruvate => acetyl-CoA (module M00307, complete in this genome)
Step 1: Pyruvate + Thiamin diphosphate => 2-(alpha-Hydroxyethyl)thiamine diphosphate. Pyruvate + Thiamin diphosphate <=> 2-(alpha-Hydroxyethyl)thiamine diphosphate + CO2 (R00014, EC 1.2.4.1). Catalysed by pyruvate dehydrogenase E1 component: aceE (MJQ72_28280).
Step 2: 2-(alpha-Hydroxyethyl)thiamine diphosphate + Enzyme N6-(lipoyl)lysine <=> [Dihydrolipoyllysine-residue acetyltransferase] S-acetyldihydrolipoyllysine + Thiamin diphosphate (R03270, EC 1.2.4.1). Catalysed by pyruvate dehydrogenase E1 component: aceE.
Step 3: [Dihydrolipoyllysine-residue acetyltransferase] S-acetyldihydrolipoyllysine <=> Acetyl-CoA + Enzyme N6-(dihydrolipoyl)lysine. Acetyl-CoA + Enzyme N6-(dihydrolipoyl)lysine <=> CoA + [Dihydrolipoyllysine-residue acetyltransferase] S-acetyldihydrolipoyllysine (R02569, EC 2.3.1.12). Catalysed by pyruvate dehydrogenase E2 component (dihydrolipoyllysine-residue acetyltransferase): sucB (MJQ72_28065).
  Alternative to steps 1-3: Pyruvate => Acetyl-CoA. Pyruvate + CoA + NAD+ <=> Acetyl-CoA + CO2 + NADH + H+ (R00209, EC 1.2.1.104). Catalysed by pyruvate dehydrogenase E1 component: aceE; dihydrolipoyl dehydrogenase: lpdA (MJQ72_28060), lpdA (MJQ72_32140); pyruvate dehydrogenase E2 component (dihydrolipoyllysine-residue acetyltransferase): sucB. Alternatively: 2 Reduced ferredoxin + Acetyl-CoA + CO2 + 2 H+ <=> 2 Oxidized ferredoxin + Pyruvate + CoA (R01196, EC 1.2.7.11). Catalysed by 2-oxoglutarate/2-oxoacid ferredoxin oxidoreductase subunit alpha: MJQ72_38865; 2-oxoglutarate/2-oxoacid ferredoxin oxidoreductase subunit beta: MJQ72_38870.
Step 4: Enzyme N6-(dihydrolipoyl)lysine <=> Enzyme N6-(lipoyl)lysine. Enzyme N6-(dihydrolipoyl)lysine + NAD+ <=> Enzyme N6-(lipoyl)lysine + NADH + H+ (R07618, EC 1.8.1.4). Catalysed by dihydrolipoyl dehydrogenase: lpdA.

## Further reactions
  alpha-D-Glucose <=> beta-D-Glucose (R01602, EC 5.1.3.3). Catalysed by aldose 1-epimerase: MJQ72_13635.
  beta-D-Glucose => beta-D-Glucose 6-phosphate. ATP + beta-D-Glucose <=> ADP + beta-D-Glucose 6-phosphate (R01600, EC 2.7.1.2). Catalysed by glucokinase: MJQ72_04765, MJQ72_32570.
  beta-D-Glucose => beta-D-Glucose 6-phosphate. Polyphosphate + beta-D-Glucose <=> Polyphosphate + beta-D-Glucose 6-phosphate (R02187, EC 2.7.1.63). Catalysed by polyphosphate glucokinase: MJQ72_03865.
  alpha-D-Glucose 6-phosphate <=> beta-D-Glucose 6-phosphate (R02739, EC 5.3.1.9). Catalysed by glucose-6-phosphate isomerase: MJQ72_02765.
  alpha-D-Glucose 6-phosphate <=> beta-D-Fructose 6-phosphate (R02740, EC 5.3.1.9). Catalysed by glucose-6-phosphate isomerase: MJQ72_02765.
  D-Fructose 6-phosphate <=> D-Fructose 1,6-bisphosphate. Diphosphate + D-Fructose 6-phosphate <=> Orthophosphate + D-Fructose 1,6-bisphosphate (R00764, EC 2.7.1.90). Catalysed by ATP-dependent phosphofructokinase / diphosphate-dependent phosphofructokinase: MJQ72_04725.
  Acetyl-CoA => Acetate. ATP + Acetate + CoA <=> ADP + Acetyl-CoA + Orthophosphate (R00229, EC 6.2.1.13). Catalysed by acetate---CoA ligase (ADP-forming): MJQ72_30360.
  Acetate => Acetyl-CoA. ATP + Acetate + CoA <=> AMP + Diphosphate + Acetyl-CoA (R00235, EC 6.2.1.1). Catalysed by acetyl-CoA synthetase: MJQ72_06395, MJQ72_09735, acs (MJQ72_44495).
  Acetaldehyde <=> Acetate. Acetaldehyde + NAD+ + H2O <=> Acetate + NADH + H+ (R00710, EC 1.2.1.3). Catalysed by aldehyde dehydrogenase (NAD+): MJQ72_07440, MJQ72_37110.
  Acetaldehyde <=> Acetate. Acetaldehyde + NADP+ + H2O <=> Acetate + NADPH + H+ (R00711, EC 1.2.1.-). Catalysed by aldehyde dehydrogenase: MJQ72_14390.
  Ethanol <=> Acetaldehyde. Ethanol + NADP+ <=> Acetaldehyde + NADPH + H+ (R00746, EC 1.1.1.2). Catalysed by alcohol dehydrogenase (NADP+): MJQ72_23035.
  Ethanol <=> Acetaldehyde. Ethanol + NAD+ <=> Acetaldehyde + NADH + H+ (R00754, EC 1.1.1.1). Catalysed by alcohol dehydrogenase, propanol-preferring: MJQ72_13825, MJQ72_21670.
  D-Glucose => alpha-D-Glucose 6-phosphate. Protein N(pi)-phospho-L-histidine + D-Glucose <=> Protein histidine + alpha-D-Glucose 6-phosphate (R02738, EC 2.7.1.199). Catalysed by sugar PTS system EIIA component: MJQ72_03155.
  Salicin => Salicin 6-phosphate. Protein N(pi)-phospho-L-histidine + Salicin <=> Protein histidine + Salicin 6-phosphate (R04394, EC 2.7.1.-). Catalysed by sugar PTS system EIIA component: MJQ72_03155.
  Salicin 6-phosphate => beta-D-Glucose 6-phosphate. Salicin 6-phosphate + H2O <=> Salicyl alcohol + beta-D-Glucose 6-phosphate (R05134, EC 3.2.1.86). Catalysed by 6-phospho-beta-glucosidase: MJQ72_35695.
  Arbutin => Arbutin 6-phosphate. Protein N(pi)-phospho-L-histidine + Arbutin <=> Protein histidine + Arbutin 6-phosphate (R05132, EC 2.7.1.-). Catalysed by sugar PTS system EIIA component: MJQ72_03155.
  Arbutin 6-phosphate => beta-D-Glucose 6-phosphate. Arbutin 6-phosphate + H2O <=> Hydroquinone + beta-D-Glucose 6-phosphate (R05133, EC 3.2.1.86). Catalysed by 6-phospho-beta-glucosidase: MJQ72_35695.

## Modules complete in this genome
  Glycolysis, core module involving three-carbon compounds (M00002)
  Gluconeogenesis, oxaloacetate => fructose-6P (M00003)
  Glycolysis (Embden-Meyerhof pathway), glucose => pyruvate (M00001)
  Pyruvate oxidation, pyruvate => acetyl-CoA (M00307)
